One subsystem of AGORA2 Bacillus amyloliquefaciens Y2, a genome-scale metabolic model of Bacillus amyloliquefaciens Y2, version 2.01: 28 reactions and 33 genes.

reaction | equation | compartment | EC | gene rule | PMID
5-deoxyadenosine nuclosidase | 5-Deoxyadenosine + Water => 5-deoxyribose + Adenine | cytosol | - | - | -
acetylornithine transaminase | N(2)-acetyl-L-ornithine + 2-Oxoglutarate <=> 2-acetamido-5-oxopentanoate + L-glutamate | cytosol | 2.6.1.11 | MUS_RS05560 | -
glutamate 5-kinase | ATP + L-glutamate => ADP + L-Glutamate 5-phosphate | cytosol | 2.7.2.11 | MUS_RS06575 or MUS_RS10590 | -
Glutamate-5-semialdehyde dehydrogenase, reversible | L-Glutamate 5-phosphate + proton + Nicotinamide adenine dinucleotide phosphate - reduced <=> L-Glutamate 5-semialdehyde + Nicotinamide adenine dinucleotide phosphate + hydrogenphosphate | cytosol | 1.2.1.41 | MUS_RS06580 | -
ornithine transacetylase | N(2)-acetyl-L-ornithine + L-glutamate <=> N-acetyl-L-glutamate(2-) + Ornithine | cytosol | 2.3.1.35 | MUS_RS05550 | -
acetylglutamate kinase | N-acetyl-L-glutamate(2-) + ATP => N-acetyl-L-gamma-glutamyl phosphate(3-) + ADP | cytosol | 2.7.2.8 | MUS_RS05555 | -
ornithine transaminase | 2-Oxoglutarate + Ornithine => L-Glutamate 5-semialdehyde + L-glutamate | cytosol | 2.6.1.13 | MUS_RS20360 | -
Adenosylmethionine Decarboxylase | S-Adenosyl-L-methionine + proton => S-Adenosylmethioninamine + Carbon dioxide | cytosol | 4.1.1.50 | MUS_RS14725 | -
allophanate hydrolase | Allophanate + Water + 3 proton => 2 Carbon dioxide + 2 Ammonium | cytosol | 3.5.1.54 | MUS_RS02085 and MUS_RS02080 | -
amidase | 4-Guanidinobutanamide + Water => 4-Guanidinobutanoate + Ammonium | cytosol | 3.5.1.4 | MUS_RS06780 | -
amidase | Water + 2-Phenylacetamide => Ammonium + phenylacetate | cytosol | 3.5.1.4 | MUS_RS06780 | -
amidase | Acetamide + Water => Acetate + Ammonium | cytosol | 3.5.1.4 | MUS_RS06780 | -
amidase | Acrylamide + Water => acrylate + Ammonium | cytosol | 3.5.1.4 | MUS_RS06780 | -
arginine decarboxylase | L-arginine + proton => agmatinium(2+) + Carbon dioxide | cytosol | 4.1.1.19 | MUS_RS07350 | -
agmatinase | agmatinium(2+) + Water => Putrescine + Urea | cytosol | 3.5.3.11 | MUS_RS19040 | -
urease | Water + 2 proton + Urea => Carbon dioxide + 2 Ammonium | cytosol | 3.5.1.5 | MUS_RS18650 and MUS_RS18655 and MUS_RS18660 | -
L-Erythro-4-Hydroxyglutamate:2-Oxoglutarate Aminotransferase | 2-Oxoglutarate + erythro-4-hydroxy-L-glutamate(1-) => 4-hydroxy-2-oxoglutarate(2-) + L-glutamate | cytosol | 2.6.1.1 | MUS_RS15960 or MUS_RS01790 or MUS_RS03260 or MUS_RS17395 or MUS_RS02650 or MUS_RS11670 | -
2-dehydro-3-deoxy-phosphogluconate aldolase | 4-hydroxy-2-oxoglutarate(2-) <=> glyoxylate + Pyruvate | cytosol | 4.1.2.14 | MUS_RS10260 and MUS_RS10260 | -
methylthioadenosine nucleosidase | 5-Methylthioadenosine + Water => 5-Methylthio-D-ribose + Adenine | cytosol | 3.2.2.16 | MUS_RS13595 and MUS_RS13595 | -
5-methylthioribose kinase | 5-Methylthio-D-ribose + ATP => 5-Methylthio-5-deoxy-D-ribose 1-phosphate + ADP + proton | cytosol | 2.7.1.100 | MUS_RS06775 | -
5-Methylthioribose-1-Phosphate Isomerase | 5-Methylthio-5-deoxy-D-ribose 1-phosphate <=> 5-Methylthio-5-deoxy-D-ribulose 1-phosphate | cytosol | 5.3.1.23 | MUS_RS06770 | -
5-Methylthio-5-Deoxy-D-Ribulose 1-Phosphate Dehydratase | 5-Methylthio-5-deoxy-D-ribulose 1-phosphate => 2,3-diketo-5-methylthio-1-phosphopentane + Water | cytosol | 4.2.1.109 | MUS_RS06800 | -
Nitric Oxide Synthase (Intermediate Forming) | L-arginine + proton + Nicotinamide adenine dinucleotide phosphate - reduced + O2 => Water + Nicotinamide adenine dinucleotide phosphate + N-(omega)-Hydroxyarginine | cytosol | 1.14.13.39 | MUS_RS03810 | -
N-(omega)-Hydroxyarginine,NADPH:oxygen oxidoreductase (nitric-oxide-forming) | Nicotinamide adenine dinucleotide phosphate - reduced + 2 N-(omega)-Hydroxyarginine + 2 O2 => 2 L-citrulline + 2 Water + proton + Nicotinamide adenine dinucleotide phosphate + 2 Nitric oxide | cytosol | 1.14.13.165 | MUS_RS03810 | -
L-ProlineNADP+ 5-oxidoreductase | Nicotinamide adenine dinucleotide phosphate + L-proline <=> 1-Pyrroline-5-carboxylate + 2 proton + Nicotinamide adenine dinucleotide phosphate - reduced | cytosol | 1.5.1.2 | (MUS_RS10595 or MUS_RS12365) or MUS_RS13340 | -
L-ProlineNAD+ 5-Oxidoreductase | Nicotinamide adenine dinucleotide + L-proline => 1-Pyrroline-5-carboxylate + 2 proton + Nicotinamide adenine dinucleotide - reduced | cytosol | 1.5.1.2, 1.5.99.8 | MUS_RS10595 or MUS_RS12365 | -
Proline Dehydrogenase | Flavin adenine dinucleotide oxidized + L-proline => 1-Pyrroline-5-carboxylate + Flavin adenine dinucleotide reduced + proton | cytosol | 1.5.-.-, 1.5.99.8 | MUS_RS16705 or MUS_RS01665 | -
Proline dehydrogenase (trans-4-Hydroxy-L-proline) | trans-4-hydroxy-L-proline + Flavin adenine dinucleotide oxidized <=> L-1-Pyrroline-3-hydroxy-5-carboxylate + Flavin adenine dinucleotide reduced + proton | cytosol | 1.5.99.8 | MUS_RS16705 or MUS_RS01665 | -

Genes: MUS_RS05555, MUS_RS05560, MUS_RS14725, MUS_RS19040, MUS_RS02085, MUS_RS02080, MUS_RS06780, MUS_RS07350, MUS_RS10260, MUS_RS15960, MUS_RS01790, MUS_RS03260, MUS_RS17395, MUS_RS02650, MUS_RS11670, MUS_RS06580, MUS_RS06575, MUS_RS10590, MUS_RS06800, MUS_RS13595, MUS_RS06770, MUS_RS06775, MUS_RS03810, MUS_RS20360, MUS_RS05550, MUS_RS10595, MUS_RS12365, MUS_RS13340, MUS_RS16705, MUS_RS01665, MUS_RS18650, MUS_RS18655, MUS_RS18660

Subsystem: Arginine and proline metabolism